XR_BF (itsamit/BovineGut): Pyruvate metabolism
Organism: an organism or community that the file does not name
15 reactions and 22 genes.
The model file names no subsystems; reactions are grouped by the subsystem or pathway that their identifiers have in BiGG, VMH, KEGG or MetaCyc, so a group may be only a fragment of its pathway.

reaction | equation | compartment | EC | gene rule | PMID
phosphate oxaloacetate carboxy lyase adding phosphatephosphoenolpyruvate forming | Phosphate + Oxaloacetate + H+ ⇌ H2O + CO2 + Phosphoenolpyruvate | c0bf | 4.1.1.31 | fig|6666666.1032887.peg.1392 | -
ATP pyruvate phosphate phosphotransferase | ATP + Phosphate + Pyruvate ⇌ PPi + AMP + Phosphoenolpyruvate + 2 H+ | c0bf | 2.7.9.1 | fig|6666666.1032887.peg.971 | -
oxaloacetate carboxy lyase pyruvate forming | Oxaloacetate + H+ → CO2 + Pyruvate | c0bf | 1.1.1.38, 1.1.1.40, 4.1.1.112 | fig|6666666.1032887.peg.2330 or fig|6666666.1032887.peg.2331 | -
ATP:pyruvate,water phosphotransferase | H2O + ATP + Pyruvate → Phosphate + AMP + Phosphoenolpyruvate + 3 H+ | c0bf | 2.7.9.2 | fig|6666666.1032887.peg.2158 | -
(S)-Lactate:ferricytochrome-c 2-oxidoreductase | 2 Cytochrome c3+ + L-Lactate ⇌ 2 Cytochrome c2+ + Pyruvate + 2 H+ | c0bf | 1.1.2.3 | fig|6666666.1032887.peg.116 | -
Acetyl-CoA:formate C-acetyltransferase | Acetyl-CoA + Formate ⇌ CoA + Pyruvate | c0bf | 2.3.1.54 | fig|6666666.1032887.peg.2820 or fig|6666666.1032887.peg.2819 | -
diphosphate acetate phosphotransferase | PPi + Acetate ⇌ Phosphate + Acetylphosphate | c0bf | 2.7.2.12 | fig|6666666.1032887.peg.2997 | -
(S)-Malate:NADP+ oxidoreductase(oxaloacetate-decarboxylating) | L-Malate + NADP → NADPH + CO2 + Pyruvate | c0bf | 1.1.1.40 | fig|6666666.1032887.peg.2369 | -
S lactate acetaldehyde lyase formate forming | L-Lactate ⇌ Formate + Acetaldehyde | c0bf | 4.1.2.36 | fig|6666666.1032887.peg.3763 | -
oxaloacetate carboxy lyase pyruvate forming | Oxaloacetate + H+ → CO2 + Pyruvate | c0pr | 1.1.1.38, 1.1.1.40, 4.1.1.112 | fig|6666666.670881.peg.1733 | -
ATP:pyruvate,water phosphotransferase | H2O + ATP + Pyruvate → Phosphate + AMP + Phosphoenolpyruvate + 3 H+ | c0pr | 2.7.9.2 | fig|6666666.670881.peg.2180 | -
ATP pyruvate phosphate phosphotransferase | ATP + Phosphate + Pyruvate ⇌ PPi + AMP + Phosphoenolpyruvate + 2 H+ | c0pr | 2.7.9.1 | fig|6666666.670881.peg.1590 | -
Acetyl-CoA:formate C-acetyltransferase | Acetyl-CoA + Formate ⇌ CoA + Pyruvate | c0pr | 2.3.1.54 | fig|6666666.670881.peg.1312 or fig|6666666.670881.peg.1615 or fig|6666666.670881.peg.134 or fig|6666666.670881.peg.1313 or fig|6666666.670881.peg.1614 | -
(S)-Malate:NADP+ oxidoreductase(oxaloacetate-decarboxylating) | NADP + L-Malate → NADPH + CO2 + Pyruvate | c0pr | 1.1.1.40 | fig|6666666.670881.peg.1281 or fig|6666666.670881.peg.1282 | -
S lactate acetaldehyde lyase formate forming | L-Lactate ⇌ Formate + Acetaldehyde | c0pr | 4.1.2.36 | fig|6666666.670881.peg.2600 | -

Genes: fig|6666666.1032887.peg.2158, fig|6666666.1032887.peg.1392, fig|6666666.1032887.peg.2330, fig|6666666.1032887.peg.2331, fig|6666666.1032887.peg.116, fig|6666666.1032887.peg.971, fig|6666666.1032887.peg.2997, fig|6666666.1032887.peg.2369, fig|6666666.1032887.peg.3763, fig|6666666.1032887.peg.2820, fig|6666666.1032887.peg.2819, fig|6666666.670881.peg.2180, fig|6666666.670881.peg.1733, fig|6666666.670881.peg.1590, fig|6666666.670881.peg.1281, fig|6666666.670881.peg.1282, fig|6666666.670881.peg.2600, fig|6666666.670881.peg.1312, fig|6666666.670881.peg.1615, fig|6666666.670881.peg.134, fig|6666666.670881.peg.1313, fig|6666666.670881.peg.1614